One subsystem of AGORA2 Bacillus cereus VD148, a genome-scale metabolic model of Bacillus cereus VD148, version 2.01: 13 reactions and 26 genes.

reaction | equation | compartment | EC | gene rule | PMID
2-Hydroxy-3-oxoadipate glyoxylate-lyase (carboxylating) | 2-Hydroxy-3-oxoadipate + CO2 ⇌ 2-Oxoglutarate + glyoxylate + H+ | cytosol | - | IK3_RS03350 or WP_001059252.1 | -
glu-L[c]:ferredoxin oxidoreductase (transaminating) | Oxidized ferredoxin + 2 L-glutamate ⇌ 2-Oxoglutarate + Reduced ferredoxin + L-glutamine | cytosol | 1.4.7.1 | 1053237.3.1938_5.peg | -
Glyoxylate Oxidase | glyoxylate + H2O + NAD+ → 2 H+ + NADH + oxalate(2-) | cytosol | - | WP_000028364.1 or WP_000716471.1 or IK3_RS21025 or WP_000227309.1 or IK3_RS22535 or IK3_RS10015 | -
Glyoxylate:NADP+ oxidoreductase (CoA-oxalylating) | CoA + glyoxylate + NADP+ ⇌ NADPH + oxalyl-CoA | cytosol | - | WP_000840632.1 or WP_001081128.1 | -
Glyoxylate synthase, reversible | CoA + H+ + L-malate ⇌ Acetyl-CoA + glyoxylate + H2O | cytosol | 2.3.3.9 | 1053237.3.4485_44.peg | -
Glycolate dehydrogenase (NAD) | glyoxylate + H+ + NADH → glycolate + NAD+ | cytosol | 1.1.1.26 | ((IK3_RS03160 or IK3_RS20340) and (IK3_RS20340 or IK3_RS03160)) or (IK3_RS20340 or IK3_RS03160) | -
Glycolate oxidase | glycolate + O2 → glyoxylate + Hydrogen peroxide | cytosol | 1.1.3.15 | WP_000209622.1 or (unknown gene and IK3_RS20970) | -
Glycolate Dehydrogenase (NADP) | glyoxylate + H+ + NADPH → glycolate + NADP+ | cytosol | 1.1.1.79 | (IK3_RS03160 or IK3_RS20340) and (IK3_RS20340 or IK3_RS03160) | -
(R)-3-Hydroxybutanoyl-CoA:NADP+ oxidoreductase | (R)-3-hydroxybutanoyl-CoA(4-) + NADP+ ⇌ Acetoacetyl-CoA + H+ + NADPH | cytosol | - | (IK3_RS20870 or WP_000250411.1) or (WP_000250411.1 or IK3_RS20870) | -
Formate Dehydrogenase | Formate + NAD+ → CO2 + NADH | cytosol | 1.2.1.2 | (IK3_RS24215 or IK3_RS09920) or (IK3_RS09935 or IK3_RS24220) | -
Phosphoglycolate Phosphatase | 2-phosphonatoglycolate(3-) + H2O → glycolate + phosphate | cytosol | 3.1.3.18 | WP_000288765.1 or WP_001024225.1 or IK3_RS16580 | -
tartronate semialdehyde reductase irreversible | 2-Hydroxy-3-oxopropanoate + H+ + NADH → D-glycerate + NAD+ | cytosol | - | IK3_RS07390 or IK3_RS07390 | -
tartronate semialdehyde reductase, NADP | 2-Hydroxy-3-oxopropanoate + H+ + NADPH ⇌ D-glycerate + NADP+ | cytosol | 1.1.1.60 | IK3_RS07390 or IK3_RS07390 | -

Subsystem: Glyoxylate and dicarboxylate metabolism